# Biosynthesis of secondary metabolites - Mucilaginibacter sabulilitoris (part 2 of 3)
KEGG pathway msab01110
Organism: Mucilaginibacter sabulilitoris (Prokaryotes > Bacteria > Bacteroidota > Mucilaginibacter)
Genes are placed on KEGG's reference pathway by orthology. The organism may not use every step.

[Pantothenate biosynthesis, valine/L-aspartate => pantothenate (module M00119, partly present)]
4. New starting compound: L-Aspartate <=> beta-Alanine. L-Aspartate <=> beta-Alanine + CO2 (R00489, EC 4.1.1.11). Catalysed by aspartate 1-decarboxylase: panD (SNE25_05460).
5. (R)-Pantoate + beta-Alanine <=> Pantothenate. ATP + (R)-Pantoate + beta-Alanine <=> AMP + Diphosphate + Pantothenate (R02473, EC 6.3.2.1). Catalysed by pantoate--beta-alanine ligase: panC (SNE25_05465).

[Ornithine-ammonia cycle (module M00978, partly present)]
1. Ammonia <=> L-Glutamine. ATP + L-Glutamate + Ammonia <=> ADP + Orthophosphate + L-Glutamine (R00253, EC 6.3.1.2). Catalysed by glutamine synthetase: SNE25_11815, SNE25_24990, SNE25_25005.
2. L-Glutamine <=> Carbamoyl phosphate. 2 ATP + L-Glutamine + HCO3- + H2O <=> 2 ADP + Orthophosphate + L-Glutamate + Carbamoyl phosphate (R00575, EC 6.3.5.5). Catalysed by carbamoyl-phosphate synthase large subunit: carB (SNE25_05450), SNE25_09690; carbamoyl-phosphate synthase small subunit: carA (SNE25_06645).
3. Carbamoyl phosphate <=> L-Citrulline. Reaction R01398. No gene is listed for this step.
4. L-Citrulline <=> N-(L-Arginino)succinate. ATP + L-Citrulline + L-Aspartate <=> AMP + Diphosphate + N-(L-Arginino)succinate (R01954, EC 6.3.4.5). Catalysed by argininosuccinate synthase: argG (SNE25_16810).
5. N-(L-Arginino)succinate <=> L-Arginine. N-(L-Arginino)succinate <=> Fumarate + L-Arginine (R01086, EC 4.3.2.1). Catalysed by argininosuccinate lyase: argH (SNE25_25260).
6. L-Arginine <=> CO2 + Ammonia. Reaction R13308. No gene is listed for this step.

[Phenylalanine biosynthesis, chorismate => phenylpyruvate => phenylalanine (module M00024, partly present)]
1. Chorismate <=> Prephenate (R01715, EC 5.4.99.5). Catalysed by chorismate mutase: SNE25_07330; chorismate mutase: SNE25_20820.
2. Prephenate <=> Phenylpyruvate. Prephenate <=> Phenylpyruvate + H2O + CO2 (R01373, EC 4.2.1.51). Catalysed by prephenate dehydratase: SNE25_20815.
3. Phenylpyruvate <=> L-Phenylalanine. L-Phenylalanine + 2-Oxoglutarate <=> Phenylpyruvate + L-Glutamate (R00694, EC 2.6.1.1, 2.6.1.9). Catalysed by aspartate aminotransferase: SNE25_03315, SNE25_20870, SNE25_25105; histidinol-phosphate aminotransferase: hisC.

[C10-C20 isoprenoid biosynthesis, bacteria (module M00364, partly present)]
1. Dimethylallyl diphosphate + Isopentenyl diphosphate <=> Geranyl diphosphate. Dimethylallyl diphosphate + Isopentenyl diphosphate <=> Diphosphate + Geranyl diphosphate (R01658, EC 2.5.1.1). Catalysed by geranylgeranyl diphosphate synthase, type II: SNE25_16905.
2. Geranyl diphosphate + Isopentenyl diphosphate <=> trans,trans-Farnesyl diphosphate. Geranyl diphosphate + Isopentenyl diphosphate <=> Diphosphate + trans,trans-Farnesyl diphosphate (R02003, EC 2.5.1.10). Catalysed by geranylgeranyl diphosphate synthase, type II: SNE25_16905.
3. trans,trans-Farnesyl diphosphate + Isopentenyl diphosphate <=> Geranylgeranyl diphosphate. trans,trans-Farnesyl diphosphate + Isopentenyl diphosphate <=> Diphosphate + Geranylgeranyl diphosphate (R02061, EC 2.5.1.29). Catalysed by geranylgeranyl diphosphate synthase, type II: SNE25_16905.

[Zeaxanthin biosynthesis, lycopene => beta-carotene => zeaxanthin (module M01045, partly present)]
1. Lycopene <=> gamma-Carotene. Reaction R05341. No gene is listed for this step.
2. gamma-Carotene <=> beta-Carotene. Reaction R03824. No gene is listed for this step.
3. beta-Carotene <=> beta-Cryptoxanthin. beta-Carotene + 2 Reduced ferredoxin + H+ + Oxygen <=> beta-Cryptoxanthin + 2 Oxidized ferredoxin + H2O (R07558, EC 1.14.15.24). Catalysed by beta-carotene 3-hydroxylase: SNE25_06470.
4. beta-Cryptoxanthin <=> Zeaxanthin. beta-Cryptoxanthin + 2 Reduced ferredoxin + H+ + Oxygen <=> Zeaxanthin + 2 Oxidized ferredoxin + H2O (R07559, EC 1.14.15.24). Catalysed by beta-carotene 3-hydroxylase: SNE25_06470.

[Further reactions]
3-Oxo-OPC8-CoA <=> OPC6-CoA. OPC6-CoA + Acetyl-CoA <=> CoA + 3-Oxo-OPC8-CoA (R07891, EC 2.3.1.16). Catalysed by acetyl-CoA acyltransferase: SNE25_19130.
3-Oxo-OPC6-CoA <=> OPC4-CoA. OPC4-CoA + Acetyl-CoA <=> CoA + 3-Oxo-OPC6-CoA (R07895, EC 2.3.1.16). Catalysed by acetyl-CoA acyltransferase: SNE25_19130.
3-Oxo-OPC4-CoA <=> (+)-7-Isojasmonic acid CoA. (+)-7-Isojasmonic acid CoA + Acetyl-CoA <=> CoA + 3-Oxo-OPC4-CoA (R07899, EC 2.3.1.16). Catalysed by acetyl-CoA acyltransferase: SNE25_19130.
15-cis-Phytoene <=> all-trans-Phytofluene. 15-cis-Phytoene + Acceptor <=> all-trans-Phytofluene + Reduced acceptor (R09692, EC 1.3.99.28, 1.3.99.29, 1.3.99.31). Catalysed by phytoene desaturase: crtI (SNE25_06665).
all-trans-Phytofluene <=> all-trans-zeta-Carotene. all-trans-Phytofluene + Acceptor <=> all-trans-zeta-Carotene + Reduced acceptor (R04787, EC 1.3.99.28, 1.3.99.29, 1.3.99.31). Catalysed by phytoene desaturase: crtI.
all-trans-zeta-Carotene <=> all-trans-Neurosporene. all-trans-zeta-Carotene + Reduced acceptor + Oxygen <=> all-trans-Neurosporene + 2 H2O + Acceptor (R04798, EC 1.3.99.26, 1.3.99.28, 1.3.99.31). Catalysed by phytoene desaturase: crtI.
all-trans-Neurosporene <=> Lycopene. all-trans-Neurosporene + Reduced acceptor + Oxygen <=> Lycopene + Acceptor + 2 H2O (R04800, EC 1.3.99.26, 1.3.99.31). Catalysed by phytoene desaturase: crtI.
Acetyl-CoA <=> Acetoacetyl-CoA. 2 Acetyl-CoA <=> CoA + Acetoacetyl-CoA (R00238, EC 2.3.1.16, 2.3.1.9). Catalysed by acetyl-CoA C-acetyltransferase: SNE25_24595; acetyl-CoA acyltransferase: SNE25_19130.
trans-Anhydromevalonate 5-phosphate <=> Isopentenyl phosphate. trans-Anhydromevalonate 5-phosphate <=> Isopentenyl phosphate + CO2 (R12895, EC 4.1.1.126). Catalysed by flavin prenyltransferase: SNE25_21685.
2-Phosphoglycolate <=> Glycolate. 2-Phosphoglycolate + H2O <=> Glycolate + Orthophosphate (R01334, EC 3.1.3.18). Catalysed by phosphoglycolate phosphatase: SNE25_13970, SNE25_17755.
Hydrogen peroxide <=> Oxygen. 2 Hydrogen peroxide <=> Oxygen + 2 H2O (R00009, EC 1.11.1.6). Catalysed by catalase: SNE25_05485, SNE25_08580.
Glycine <=> L-Serine. 5,10-Methylenetetrahydrofolate + Glycine + H2O <=> Tetrahydrofolate + L-Serine (R00945, EC 2.1.2.1). Catalysed by glycine hydroxymethyltransferase: glyA (SNE25_29830).
Glycine <=> Ammonia. Glycine + Tetrahydrofolate + NAD+ <=> 5,10-Methylenetetrahydrofolate + Ammonia + CO2 + NADH + H+ (R01221, EC 1.4.1.27). Catalysed by glycine cleavage system P protein (glycine dehydrogenase): gcvP (SNE25_00035); dihydrolipoyl dehydrogenase: lpdA (SNE25_06460), lpdA (SNE25_11800), lpdA (SNE25_15580); glycine cleavage system T protein (aminomethyltransferase): gcvT (SNE25_01490); glycine cleavage system H protein: gcvH (SNE25_03430).
Demethylmenaquinol <=> Menaquinol. Demethylmenaquinol + S-Adenosyl-L-methionine <=> Menaquinol + S-Adenosyl-L-homocysteine (R09736, EC 2.1.1.163). Catalysed by demethylmenaquinone methyltransferase / 2-methoxy-6-polyprenyl-1,4-benzoquinol methylase: ubiE.
D-Fructose 6-phosphate <=> D-Mannose 6-phosphate. D-Mannose 6-phosphate <=> D-Fructose 6-phosphate (R00772, EC 5.3.1.8). Catalysed by mannose-6-phosphate isomerase: SNE25_27720.
D-Mannose 6-phosphate <=> D-Mannose 1-phosphate (R01818, EC 5.4.2.8). Catalysed by phosphomannomutase: glmM (SNE25_17875).
D-Mannose 1-phosphate <=> GDP-mannose. GTP + D-Mannose 1-phosphate <=> Diphosphate + GDP-mannose (R00885, EC 2.7.7.13). Catalysed by mannose-1-phosphate guanylyltransferase: SNE25_09850, SNE25_17565.
L-Galactose <=> L-Galactono-1,4-lactone. L-Galactose + NAD+ <=> L-Galactono-1,4-lactone + NADH + H+ (R07675, EC 1.1.1.122). Catalysed by D-threo-aldose 1-dehydrogenase: SNE25_04845.
Uroporphyrinogen III <=> Precorrin 2. 2 S-Adenosyl-L-methionine + Uroporphyrinogen III <=> 2 S-Adenosyl-L-homocysteine + Precorrin 2 (R03194, EC 2.1.1.107). Catalysed by uroporphyrin-III C-methyltransferase: cobA (SNE25_28345).
Anthraniloyl-CoA <=> 2-Methylquinolin-4-ol. Anthraniloyl-CoA + 2 Malonyl-CoA <=> 2-Methylquinolin-4-ol + 3 CO2 + 3 CoA (R12049, EC 2.3.1.-). Catalysed by acyl carrier protein: SNE25_03505, SNE25_18960.
Indoleglycerol phosphate <=> Indole. Indoleglycerol phosphate <=> Indole + D-Glyceraldehyde 3-phosphate (R02340, EC 4.2.1.20). Catalysed by tryptophan synthase alpha chain: trpA; tryptophan synthase beta chain: trpB.
L-Methionine <=> S-Adenosyl-L-methionine. Orthophosphate + Diphosphate + S-Adenosyl-L-methionine <=> ATP + L-Methionine + H2O (R00177, EC 2.5.1.6). Catalysed by S-adenosylmethionine synthetase: metK (SNE25_31290).
Acetyl-CoA + Oxaloacetate <=> Citrate. Citrate + CoA <=> Acetyl-CoA + H2O + Oxaloacetate (R00351, EC 2.3.3.1). Catalysed by citrate synthase: SNE25_14400.
Citrate <=> cis-Aconitate. Citrate <=> cis-Aconitate + H2O (R01325, EC 4.2.1.3). Catalysed by aconitate hydratase A / 2-methylisocitrate dehydratase: SNE25_30055.
cis-Aconitate <=> Isocitrate. Isocitrate <=> cis-Aconitate + H2O (R01900, EC 4.2.1.3). Catalysed by aconitate hydratase A / 2-methylisocitrate dehydratase: SNE25_30055.
alpha-Carotene <=> Zeinoxanthin. alpha-Carotene + 2 Reduced ferredoxin + H+ + Oxygen <=> Zeinoxanthin + 2 Oxidized ferredoxin + H2O (R07530, EC 1.14.15.24). Catalysed by beta-carotene 3-hydroxylase: SNE25_06470.
L-Arogenate <=> L-Phenylalanine. L-Arogenate <=> L-Phenylalanine + H2O + CO2 (R00691, EC 4.2.1.51). Catalysed by prephenate dehydratase: SNE25_20815.
L-Histidine => Hercynine. L-Histidine + 3 S-Adenosyl-L-methionine + H+ <=> Hercynine + 3 S-Adenosyl-L-homocysteine (R01169, EC 2.1.1.44). Catalysed by L-histidine Nalpha-methyltransferase: SNE25_01075, egtD (SNE25_04555), SNE25_15550, SNE25_19865.
trans,trans-Farnesyl diphosphate <=> di-trans,poly-cis-Undecaprenyl diphosphate. trans,trans-Farnesyl diphosphate + 8 Isopentenyl diphosphate <=> di-trans,poly-cis-Undecaprenyl diphosphate + 8 Diphosphate (R06447, EC 2.5.1.31). Catalysed by undecaprenyl diphosphate synthase: SNE25_10335.
trans,trans-Farnesyl diphosphate <=> all-trans-Octaprenyl diphosphate. trans,trans-Farnesyl diphosphate + 5 Isopentenyl diphosphate <=> all-trans-Octaprenyl diphosphate + 5 Diphosphate (R09248, EC 2.5.1.90). Catalysed by octaprenyl-diphosphate synthase: SNE25_30625.
Acyl-carrier protein + Malonyl-CoA <=> Malonyl-[acyl-carrier protein]. Malonyl-CoA + Acyl-carrier protein <=> CoA + Malonyl-[acyl-carrier protein] (R01626, EC 2.3.1.39). Catalysed by [acyl-carrier-protein] S-malonyltransferase: fabD (SNE25_03850).
Acetyl-CoA <=> Malonyl-CoA. ATP + Acetyl-CoA + HCO3- <=> ADP + Orthophosphate + Malonyl-CoA (R00742, EC 6.4.1.2). Catalysed by acetyl-CoA carboxylase, biotin carboxylase subunit: accC (SNE25_03730), accC (SNE25_13965); acetyl-CoA carboxylase carboxyl transferase subunit alpha: SNE25_07500; acetyl-CoA carboxylase carboxyl transferase subunit beta: accD (SNE25_17895); acetyl-CoA carboxylase biotin carboxyl carrier protein: accB (SNE25_03735).
Acetate <=> Acetyl-CoA. ATP + Acetate + CoA <=> AMP + Diphosphate + Acetyl-CoA (R00235, EC 6.2.1.1). Catalysed by acetyl-CoA synthetase: acs (SNE25_31000).
Propanoyl-CoA + Acetyl-CoA <=> 2-Methylacetoacetyl-CoA. Propanoyl-CoA + Acetyl-CoA <=> CoA + 2-Methylacetoacetyl-CoA (R00927, EC 2.3.1.16). Catalysed by acetyl-CoA acyltransferase: SNE25_19130.
cis-beta-D-Glucosyl-2-hydroxycinnamate <=> cis-2-Hydroxycinnamate. cis-beta-D-Glucosyl-2-hydroxycinnamate + H2O <=> cis-2-Hydroxycinnamate + D-Glucose (R04998, EC 3.2.1.21). Catalysed by beta-glucosidase: SNE25_04915, SNE25_05165, SNE25_05170, SNE25_17060, SNE25_24860, SNE25_26595, bglX (SNE25_27345), SNE25_27875, SNE25_30820; beta-glucosidase: SNE25_17655.
Malonyl-CoA <=> Dodecanoyl-[acyl-carrier protein]. Malonyl-CoA + Acetyl-CoA <=> Dodecanoyl-[acyl-carrier protein] (R11671). Catalysed by 3-oxoacyl-[acyl-carrier protein] reductase: SNE25_00450, SNE25_02890, SNE25_09430, SNE25_26810, SNE25_26815, fabG (SNE25_28495); enoyl-[acyl-carrier protein] reductase I: SNE25_29545; [acyl-carrier-protein] S-malonyltransferase: fabD.
L-Aspartate <=> Oxaloacetate. L-Aspartate + 2-Oxoglutarate <=> Oxaloacetate + L-Glutamate (R00355, EC 2.6.1.1). Catalysed by aspartate aminotransferase: SNE25_03315, SNE25_20870, SNE25_25105.
Oxaloacetate <=> Phosphoenolpyruvate. ATP + Oxaloacetate <=> ADP + Phosphoenolpyruvate + CO2 (R00341, EC 4.1.1.49). Catalysed by phosphoenolpyruvate carboxykinase (ATP): pckA (SNE25_22625).
Pyruvate <=> Phosphoenolpyruvate. ATP + Pyruvate <=> ADP + Phosphoenolpyruvate (R00200, EC 2.7.1.40). Catalysed by pyruvate kinase: pyk (SNE25_03515).
Pyruvate <=> Acetyl-CoA. Pyruvate + CoA + NAD+ <=> Acetyl-CoA + CO2 + NADH + H+ (R00209, EC 1.2.1.104). Catalysed by pyruvate dehydrogenase E1 component subunit alpha: pdhA (SNE25_03030); pyruvate dehydrogenase E1 component subunit beta: SNE25_03695; dihydrolipoyl dehydrogenase: lpdA; pyruvate dehydrogenase E2 component (dihydrolipoyllysine-residue acetyltransferase): SNE25_03025.
4-Coumarate <=> 4-Hydroxystyrene. 4-Coumarate <=> 4-Hydroxystyrene + CO2 (R02952, EC 4.1.1.102). Catalysed by flavin prenyltransferase: SNE25_21685.
Sinapyl alcohol <=> Syringyl lignin (R03919, EC 1.11.1.21). Catalysed by catalase-peroxidase: katG (SNE25_16355).
Dopamine <=> 3,4-Dihydroxyphenylacetaldehyde. Dopamine + H2O + Oxygen <=> 3,4-Dihydroxyphenylacetaldehyde + Ammonia + Hydrogen peroxide (R04300, EC 1.4.3.4). Catalysed by monoamine oxidase: SNE25_14460.
L-Tyrosine <=> 3,4-Dihydroxy-L-phenylalanine. L-Tyrosine + Oxygen <=> 3,4-Dihydroxy-L-phenylalanine + H2O (R00731, EC 1.14.18.1). Catalysed by tyrosinase: SNE25_01750.
L-Tyrosine <=> 3-(4-Hydroxyphenyl)pyruvate. L-Tyrosine + 2-Oxoglutarate <=> 3-(4-Hydroxyphenyl)pyruvate + L-Glutamate (R00734, EC 2.6.1.1, 2.6.1.9). Catalysed by aspartate aminotransferase: SNE25_03315, SNE25_20870, SNE25_25105; histidinol-phosphate aminotransferase: hisC.
Tyramine <=> Dopamine. Tyramine + Oxygen + NADH + H+ <=> Dopamine + NAD+ + H2O (R02383, EC 1.14.18.1). Catalysed by tyrosinase: SNE25_01750.
Coniferyl alcohol <=> Guaiacyl lignin (R02596, EC 1.11.1.21). Catalysed by catalase-peroxidase: katG.
4-Coumaryl alcohol <=> p-Hydroxyphenyl lignin (R04007, EC 1.11.1.21). Catalysed by catalase-peroxidase: katG.
Dimethylallyl diphosphate <=> tRNA containing 6-isopentenyladenosine. Dimethylallyl diphosphate + tRNA adenine <=> Diphosphate + tRNA containing 6-isopentenyladenosine (R01122, EC 2.5.1.75). Catalysed by tRNA dimethylallyltransferase: miaA (SNE25_09885).
Dimethylallyl diphosphate <=> 1-Hydroxy-2-methyl-2-butenyl 4-diphosphate. Dimethylallyl diphosphate + 2 Oxidized ferredoxin + H2O <=> 1-Hydroxy-2-methyl-2-butenyl 4-diphosphate + 2 Reduced ferredoxin + 2 H+ (R08210, EC 1.17.7.4). Catalysed by 4-hydroxy-3-methylbut-2-en-1-yl diphosphate reductase: SNE25_31730.
Chorismate <=> 3-[(1-Carboxyvinyl)oxy]benzoate. Chorismate <=> 3-[(1-Carboxyvinyl)oxy]benzoate + H2O (R10666, EC 4.2.1.151). Catalysed by chorismate dehydratase: SNE25_18470.
3-[(1-Carboxyvinyl)oxy]benzoate <=> 6-Amino-6-deoxyfutalosine. S-Adenosyl-L-methionine + 3-[(1-Carboxyvinyl)oxy]benzoate + H2O <=> 6-Amino-6-deoxyfutalosine + L-Methionine + HCO3- (R10667, EC 2.5.1.120). Catalysed by aminodeoxyfutalosine synthase: mqnE (SNE25_18480).
Dehypoxanthine futalosine <=> Cyclic dehypoxanthine futalosine. Dehypoxanthine futalosine + S-Adenosyl-L-methionine <=> Cyclic dehypoxanthine futalosine + 5'-Deoxyadenosine + L-Methionine (R08588, EC 1.21.98.1). Catalysed by cyclic dehypoxanthinyl futalosine synthase: mqnC (SNE25_22890).
Cyclic dehypoxanthine futalosine <=> 1,4-Dihydroxy-6-naphthoate. Cyclic dehypoxanthine futalosine <=> 1,4-Dihydroxy-6-naphthoate + Glycerone (R08589, EC 4.1.99.29). Catalysed by 5,8-dihydroxy-2-naphthoate synthase: SNE25_03830.
6-Amino-6-deoxyfutalosine <=> Futalosine. 6-Amino-6-deoxyfutalosine + H2O <=> Futalosine + Ammonia (R10695, EC 3.5.4.40). Catalysed by aminodeoxyfutalosine deaminase: SNE25_29810.
Futalosine <=> Dehypoxanthine futalosine. Futalosine + H2O <=> Dehypoxanthine futalosine + Hypoxanthine (R08587, EC 3.2.2.26). Catalysed by futalosine hydrolase: mqnB (SNE25_03835).
(S)-2-Acetolactate <=> (R)-Acetoin. (S)-2-Acetolactate <=> (R)-Acetoin + CO2 (R02948, EC 4.1.1.5). Catalysed by acetolactate decarboxylase: budA (SNE25_10875).
L-Valine <=> 3-Methyl-2-oxobutanoic acid. L-Valine + H2O + NAD+ <=> 3-Methyl-2-oxobutanoic acid + Ammonia + NADH + H+ (R01434, EC 1.4.1.9). Catalysed by leucine dehydrogenase: SNE25_25435.
L-Isoleucine <=> (S)-3-Methyl-2-oxopentanoic acid. L-Isoleucine + NAD+ + H2O <=> (S)-3-Methyl-2-oxopentanoic acid + Ammonia + NADH + H+ (R02196, EC 1.4.1.9). Catalysed by leucine dehydrogenase: SNE25_25435.
2-Oxoglutarate <=> Succinyl-CoA. 2-Oxoglutarate + CoA + NAD+ <=> Succinyl-CoA + CO2 + NADH + H+ (R08549, EC 1.2.1.105). Catalysed by 2-oxoglutarate dehydrogenase E1 component: SNE25_29100; dihydrolipoyl dehydrogenase: lpdA; 2-oxoglutarate dehydrogenase E2 component (dihydrolipoamide succinyltransferase): SNE25_16745, odhB (SNE25_29095).
L-Glutamate <=> 2-Oxoglutarate. 2 L-Glutamate + NADP+ <=> L-Glutamine + 2-Oxoglutarate + NADPH + H+ (R00114, EC 1.4.1.13). Catalysed by glutamate synthase (NADPH) large chain: gltB (SNE25_22745); glutamate synthase (NADPH) small chain: SNE25_22740.
L-Glutamate <=> L-Glutamyl 5-phosphate. ATP + L-Glutamate <=> ADP + L-Glutamyl 5-phosphate (R00239, EC 2.7.2.11). Catalysed by glutamate 5-kinase: proB (SNE25_17465).
N-Acetyl-L-glutamate <=> N-Acetyl-L-glutamate 5-phosphate. ATP + N-Acetyl-L-glutamate <=> ADP + N-Acetyl-L-glutamate 5-phosphate (R02649, EC 2.7.2.8). Catalysed by acetylglutamate kinase: argB (SNE25_16770).
Uroporphyrinogen I <=> Coproporphyrinogen I. Uroporphyrinogen I <=> Coproporphyrinogen I + 4 CO2 (R04972, EC 4.1.1.37). Catalysed by uroporphyrinogen decarboxylase: hemE.
Protoporphyrin <=> Magnesium protoporphyrin. ATP + Protoporphyrin + Magnesium cation + H2O <=> ADP + Orthophosphate + Magnesium protoporphyrin + 2 H+ (R03877, EC 6.6.1.1). Catalysed by magnesium chelatase subunit I: SNE25_06300.
Heme <=> Heme O. Heme + H2O + trans,trans-Farnesyl diphosphate <=> Heme O + Diphosphate (R07411, EC 2.5.1.141). Catalysed by heme o synthase: cyoE (SNE25_06210).
Heme O <=> Heme A. Heme O + H2O + 2 Acceptor <=> Heme A + 2 Reduced acceptor (R07412, EC 1.17.99.9). Catalysed by heme a synthase: SNE25_06205.
3-Phospho-D-glycerate <=> 3-Phospho-D-glyceroyl phosphate. ATP + 3-Phospho-D-glycerate <=> ADP + 3-Phospho-D-glyceroyl phosphate (R01512, EC 2.7.2.3). Catalysed by phosphoglycerate kinase: SNE25_07830.
3-Phospho-D-glycerate <=> 3-Phosphonooxypyruvate. 3-Phospho-D-glycerate + NAD+ <=> 3-Phosphonooxypyruvate + NADH + H+ (R01513, EC 1.1.1.95). Catalysed by D-3-phosphoglycerate dehydrogenase / 2-oxoglutarate reductase: SNE25_03780, SNE25_16680, SNE25_25715, SNE25_30445.
L-Serine <=> Pyruvate. L-Serine <=> Pyruvate + Ammonia (R00220, EC 4.3.1.17, 4.3.1.19). Catalysed by L-serine dehydratase: SNE25_29640; threonine dehydratase: ilvA (SNE25_07715).
O-Phospho-L-serine <=> 3-Phosphonooxypyruvate. O-Phospho-L-serine + 2-Oxoglutarate <=> 3-Phosphonooxypyruvate + L-Glutamate (R04173, EC 2.6.1.52). Catalysed by phosphoserine aminotransferase: serC (SNE25_16675).
L-Serine <=> L-Cysteine. L-Serine + Hydrogen sulfide <=> L-Cysteine + H2O (R00891, EC 4.2.1.22). Catalysed by cystathionine beta-synthase: SNE25_23800.
L-Serine <=> L-Cystathionine. L-Serine + L-Homocysteine <=> L-Cystathionine + H2O (R01290, EC 4.2.1.22). Catalysed by cystathionine beta-synthase: SNE25_23800.
L-Cystathionine <=> L-Cysteine. L-Cystathionine + H2O <=> L-Cysteine + Ammonia + 2-Oxobutanoate (R01001, EC 4.4.1.1). Catalysed by cystathionine gamma-lyase: SNE25_26560.
L-Homocysteine <=> L-Methionine. 5-Methyltetrahydrofolate + L-Homocysteine <=> Tetrahydrofolate + L-Methionine (R00946, EC 2.1.1.13). Catalysed by 5-methyltetrahydrofolate--homocysteine methyltransferase: metH (SNE25_01125).
2-(2'-Methylthio)ethylmalic acid <=> 3-(2'-Methylthio)ethylmalic acid (R08620, EC 4.2.1.170). Catalysed by 3-isopropylmalate/(R)-2-methylmalate dehydratase large subunit: leuC.
2-Oxo-5-methylthiopentanoic acid <=> Homomethionine. 2-Oxo-5-methylthiopentanoic acid + L-Amino acid <=> Homomethionine + 2-Oxo acid (R08622, EC 2.6.1.-). Catalysed by branched-chain amino acid aminotransferase: SNE25_27585, SNE25_29580.
L-Homocysteine <=> L-Methionine. 5-Methyltetrahydropteroyltri-L-glutamate + L-Homocysteine <=> Tetrahydropteroyltri-L-glutamate + L-Methionine (R04405, EC 2.1.1.14). Catalysed by 5-methyltetrahydropteroyltriglutamate--homocysteine methyltransferase: metE (SNE25_12245).
D-Glycerate <=> 2-Phospho-D-glycerate. D-Glycerate + ATP <=> 2-Phospho-D-glycerate + ADP (R08572, EC 2.7.1.165). Catalysed by glycerate 2-kinase: SNE25_15435, SNE25_22420.
2-Phospho-D-glycerate <=> Phosphoenolpyruvate. 2-Phospho-D-glycerate <=> Phosphoenolpyruvate + H2O (R00658, EC 4.2.1.11). Catalysed by enolase 1/2/3: eno (SNE25_28535).
2-Phospho-D-glycerate <=> 3-Phospho-D-glycerate (R01518, EC 5.4.2.11, 5.4.2.12). Catalysed by 2,3-bisphosphoglycerate-dependent phosphoglycerate mutase: gpmA (SNE25_18510); 2,3-bisphosphoglycerate-independent phosphoglycerate mutase: gpmI (SNE25_10480).
Ammonia <=> L-Glutamine. L-Glutamine + H2O <=> L-Glutamate + Ammonia (R00256, EC 3.5.1.2, 6.3.5.5). Catalysed by carbamoyl-phosphate synthase large subunit: carB, SNE25_09690; carbamoyl-phosphate synthase small subunit: carA; phosphoribosylformylglycinamidine synthase subunit PurQ / glutaminase: purQ (SNE25_29890).
L-Proline <=> (S)-1-Pyrroline-5-carboxylate. L-Proline + NAD+ <=> (S)-1-Pyrroline-5-carboxylate + NADH + H+ (R01248, EC 1.5.1.2). Catalysed by pyrroline-5-carboxylate reductase: proC (SNE25_16765).
L-Proline <=> (S)-1-Pyrroline-5-carboxylate. L-Proline + NADP+ <=> (S)-1-Pyrroline-5-carboxylate + NADPH + H+ (R01251, EC 1.5.1.2). Catalysed by pyrroline-5-carboxylate reductase: proC.
L-Proline <=> (S)-1-Pyrroline-5-carboxylate. L-Proline + Quinone <=> (S)-1-Pyrroline-5-carboxylate + Hydroquinone (R01253, EC 1.5.5.2). Catalysed by proline dehydrogenase: SNE25_20795.
ATP + Glycerol <=> ADP + sn-Glycerol 3-phosphate (R00847, EC 2.7.1.30). Catalysed by glycerol kinase: glpK (SNE25_00930), glpK (SNE25_24055).
CDP-diacylglycerol <=> Phosphatidylserine. CDP-diacylglycerol + L-Serine <=> CMP + Phosphatidylserine (R01800, EC 2.7.8.8). Catalysed by CDP-diacylglycerol---serine O-phosphatidyltransferase: SNE25_24690.
Phosphatidate <=> CDP-diacylglycerol. CTP + Phosphatidate <=> Diphosphate + CDP-diacylglycerol (R01799, EC 2.7.7.41). Catalysed by phosphatidate cytidylyltransferase: SNE25_02845.
Phosphatidate <=> 1-Acyl-sn-glycerol 3-phosphate. Phosphatidate + CoA <=> 1-Acyl-sn-glycerol 3-phosphate + Acyl-CoA (R02241, EC 2.3.1.51). Catalysed by 1-acyl-sn-glycerol-3-phosphate acyltransferase: SNE25_14325, SNE25_29315.
Phosphatidylcholine <=> 1,2-Diacyl-sn-glycerol. Phosphatidylcholine + H2O <=> 1,2-Diacyl-sn-glycerol + Choline phosphate (R01312, EC 3.1.4.3). Catalysed by phospholipase C: SNE25_11105, SNE25_29000.
Phosphatidylethanolamine <=> 1,2-Diacyl-sn-glycerol. Phosphatidylethanolamine + H2O <=> 1,2-Diacyl-sn-glycerol + Ethanolamine phosphate (R02052, EC 3.1.4.3). Catalysed by phospholipase C: SNE25_11105, SNE25_29000.
ADP <=> ATP. ATP + NDP <=> ADP + Nucleoside triphosphate (R00331, EC 2.7.4.6). Catalysed by nucleoside-diphosphate kinase: SNE25_05620.
L-Glutamate 5-semialdehyde <=> L-Glutamyl 5-phosphate. L-Glutamate 5-semialdehyde + Orthophosphate + NADP+ <=> L-Glutamyl 5-phosphate + NADPH + H+ (R03313, EC 1.2.1.41). Catalysed by glutamate-5-semialdehyde dehydrogenase: SNE25_17460.
N-Acetyl-L-glutamate 5-semialdehyde <=> N-Acetyl-L-glutamate 5-phosphate. N-Acetyl-L-glutamate 5-semialdehyde + Orthophosphate + NADP+ <=> N-Acetyl-L-glutamate 5-phosphate + NADPH + H+ (R03443, EC 1.2.1.38). Catalysed by N-acetyl-gamma-glutamyl-phosphate reductase: argC (SNE25_16800).
sn-Glycerol 3-phosphate <=> Glycerone phosphate. sn-Glycerol 3-phosphate + NAD+ <=> Glycerone phosphate + NADH + H+ (R00842, EC 1.1.1.94). Catalysed by glycerol-3-phosphate dehydrogenase (NAD(P)+): SNE25_31105.
sn-Glycerol 3-phosphate <=> Glycerone phosphate. sn-Glycerol 3-phosphate + NADP+ <=> Glycerone phosphate + NADPH + H+ (R00844, EC 1.1.1.94). Catalysed by glycerol-3-phosphate dehydrogenase (NAD(P)+): SNE25_31105.
sn-Glycerol 3-phosphate <=> Glycerone phosphate. sn-Glycerol 3-phosphate + FAD <=> Glycerone phosphate + FADH2 (R00848, EC 1.1.5.3). Catalysed by glycerol-3-phosphate dehydrogenase: SNE25_24060.
sn-Glycerol 3-phosphate <=> 1-Acyl-sn-glycerol 3-phosphate. Acyl phosphate + sn-Glycerol 3-phosphate <=> 1-Acyl-sn-glycerol 3-phosphate + Orthophosphate (R12241, EC 2.3.1.275). Catalysed by acyl phosphate:glycerol-3-phosphate acyltransferase: plsY (SNE25_10495).
D-Ribulose 5-phosphate <=> D-Xylulose 5-phosphate (R01529, EC 5.1.3.1). Catalysed by ribulose-phosphate 3-epimerase: rpe (SNE25_16670).
